# Phosphonate and phosphinate metabolism - Pseudomonas protegens CHA0
KEGG pathway pprc00440
Organism: Pseudomonas protegens CHA0 (Prokaryotes > Bacteria > other Gammaproteobacteria > Pseudomonas)
Genes are placed on KEGG's reference pathway by orthology. The organism may not use every step.
Class: Metabolism > Metabolism of other amino acids

Natural products containing carbon-phosphorous bonds, so-called C-P compounds, are derivatives of phosphonate and phosphinate with substitution of alkyl group for hydrogen of phosphorus-hydrogen bonds. C-P compounds have been found in many organisms, but only protists and bacteria, mostly Actinobacteria, have biosynthetic capacity. A common reaction in the biosynthetic pathway is C-P bond forming reaction from phosphoenolpyruvate (PEP) to phosphonopyruvate (PnPy) catalyzed by PEP phosphomutase. 2-Aminoethylphosphonate (AEP) is the most abundant C-P compound in the natural world. AEP derivatives include phosphonoprotein, phosphonoglycan, and phosphonolipid. Other known C-P compounds are bioactive substances used in medicine (antibiotics) and agriculture (herbicide) such as fosfomycin, FR-33289, rhizocticin, and bialaphos.

Reactions:
Phosphoenolpyruvate <=> 3-Phosphonopyruvate (R00661, EC 5.4.2.9). Catalysed by phosphoenolpyruvate phosphomutase: pphA (PFLCHA0_c21830).
Phosphonoacetaldehyde => Acetaldehyde. Phosphonoacetaldehyde + H2O <=> Acetaldehyde + Orthophosphate (R00747, EC 3.11.1.1). Catalysed by phosphonoacetaldehyde hydrolase: phnX (PFLCHA0_c40250).
2-Aminoethylphosphonate => Phosphonoacetaldehyde. 2-Aminoethylphosphonate + Pyruvate <=> Phosphonoacetaldehyde + L-Alanine (R04152, EC 2.6.1.37). Catalysed by 2-aminoethylphosphonate-pyruvate transaminase: phnW (PFLCHA0_c40240).
N-Monomethyl-2-aminoethylphosphonate => Phosphonoacetaldehyde. N-Monomethyl-2-aminoethylphosphonate + Oxygen + H2O <=> Phosphonoacetaldehyde + Methylamine + Hydrogen peroxide (R13384, EC 1.5.3.27). Catalysed by 2-(methylaminoethyl)phosphonate oxidase: PFLCHA0_c58410.
(2-Amino-1-hydroxyethyl)phosphonate => Glycine. (2-Amino-1-hydroxyethyl)phosphonate + Oxygen <=> Glycine + Orthophosphate (R10722, EC 1.13.11.78). Catalysed by 2-amino-1-hydroxyethylphosphonate dioxygenase (glycine-forming): PFLCHA0_c58400.
2-Aminoethylphosphonate => Phosphonoacetaldehyde. 2-Aminoethylphosphonate + Oxygen + H2O <=> Phosphonoacetaldehyde + Ammonia + Hydrogen peroxide (R13389, EC 1.5.3.27). Catalysed by 2-(methylaminoethyl)phosphonate oxidase: PFLCHA0_c58410.
